Aldehyde degradation in an organism or community that the file does not name
Subsystem of iMK_draft05 (jdtibochab/sensitivityAnalysis), a genome-scale metabolic model of an organism or community that the file does not name. It holds 6 reactions and 4 genes.
The model file names no subsystems; reactions are grouped by the subsystem or pathway that their identifiers have in BiGG, VMH, KEGG or MetaCyc, so a group may be only a fragment of its pathway.

- H2O + Heptanal + NAD+ -> 2 H+ + Heptanoate + NADH in the cytosol. Aldehyde dehydrogenase (heptanal), encoded by CylT008761-RA. Reaction included by getModelFromHomology
- H2O + Hexadecanal C16H32O + NAD+ -> 2 H+ + Hexadecanoate (n-C16:0) + NADH in the cytosol. Aldehyde dehydrogenase  hexadecanal  NAD (EC 1.2.1.3, 1.2.1.48), encoded by CylT008761-RA. Reaction included by getModelFromHomology
- H2O + Hexadecenal + NAD+ -> (E)-hexadec-2-enoate + 2 H+ + NADH in the cytosol. Aldehyde dehydrogenase (trans-hexadec-2-enal), encoded by CylT008761-RA. Reaction included by getModelFromHomology
- (E)-hexadec-2-enoate + ATP C10H12N5O13P3 + CoA -> (E)-hexadec-2-enoyl-CoA + AMP C10H12N5O7P + Diphosphate in the cytosol. Acyl-CoA synthetase (16:1(2E)), encoded by CylT017117-RA. Reaction included by getModelFromHomology
- (E)-hexadec-2-enoyl-CoA + L-Carnitine -> (2E)-hexadecenoyl-l-carnitine + CoA in the cytosol. Carnitine acyltransferase (C16:1(2E)), encoded by CylT018184-RA or CylT026031-RA. Reaction included by getModelFromHomology
- Heptanoyl-COA + L-Carnitine -> CoA + Heptanoyl-l-carnitine in the cytosol. Carnitine acyltransferase (C7:0), encoded by CylT018184-RA or CylT026031-RA. Reaction included by getModelFromHomology

Genes: CylT008761-RA, CylT017117-RA, CylT018184-RA, CylT026031-RA